A KEGG organism pathway
Organism: Bison bison bison (American bison) (Eukaryotes > Animals > Mammals > Artiodactyla) (part 2 of 14)
Genes are placed on KEGG's reference pathway by orthology. The organism may not use every step.

## Reaction sequence 5
10. alpha-D-Glucose 6-phosphate <=> beta-D-Glucose 6-phosphate (R02739, EC 5.3.1.9). Catalysed by glucose-6-phosphate isomerase: GPI.

## Reaction sequence 6
1. alpha-D-Glucose <=> alpha-D-Glucose 6-phosphate. ATP + alpha-D-Glucose <=> ADP + alpha-D-Glucose 6-phosphate (R01786, EC 2.7.1.1, 2.7.1.2). Catalysed by hexokinase: HK2 (104980872), HK3 (104993352), HKDC1 (104997458), HK1 (104997459); glucokinase: GCK (104980380). Alternatively: alpha-D-Glucose + ADP <=> alpha-D-Glucose 6-phosphate + AMP (R09085, EC 2.7.1.147). Catalysed by ADP-dependent glucokinase: ADPGK (104982062).
2. alpha-D-Glucose 6-phosphate <=> D-Fructose 6-phosphate. Reaction R13199 (GPI), as in step 9 of reaction sequence 5.
3. D-Fructose 6-phosphate <=> D-Fructose 1,6-bisphosphate. ATP + D-Fructose 6-phosphate <=> ADP + D-Fructose 1,6-bisphosphate (R00756, EC 2.7.1.11). Catalysed by 6-phosphofructokinase 1: PFKL (104984928), PFKP (104986010), PFKM (104986825).
4. D-Fructose 1,6-bisphosphate <=> Glycerone phosphate + D-Glyceraldehyde 3-phosphate (R01068, EC 4.1.2.13). Catalysed by fructose-bisphosphate aldolase, class I: ALDOA (104986632), ALDOB (104992078), ALDOC (105003954).
5. Glycerone phosphate <=> D-Glyceraldehyde 3-phosphate. D-Glyceraldehyde 3-phosphate <=> Glycerone phosphate (R01015, EC 5.3.1.1). Catalysed by triosephosphate isomerase (TIM): TPI1 (104992173).
6. D-Glyceraldehyde 3-phosphate <=> 3-Phospho-D-glyceroyl phosphate. D-Glyceraldehyde 3-phosphate + Orthophosphate + NAD+ <=> 3-Phospho-D-glyceroyl phosphate + NADH + H+ (R01061, EC 1.2.1.12). Catalysed by glyceraldehyde 3-phosphate dehydrogenase (phosphorylating): GAPDH (104992195), 105003797; glyceraldehyde-3-phosphate dehydrogenase (phosphorylating), spermatogenic: GAPDHS (104995242).
7. 3-Phospho-D-glyceroyl phosphate <=> 3-Phospho-D-glycerate. ATP + 3-Phospho-D-glycerate <=> ADP + 3-Phospho-D-glyceroyl phosphate (R01512, EC 2.7.2.3). Catalysed by phosphoglycerate kinase: 104993537, PGK2 (105005155).
8. 3-Phospho-D-glycerate <=> 2-Phospho-D-glycerate. 2-Phospho-D-glycerate <=> 3-Phospho-D-glycerate (R01518, EC 5.4.2.11). Catalysed by 2,3-bisphosphoglycerate-dependent phosphoglycerate mutase: PGAM1 (104983557), PGAM2 (104984273), 105003458; bisphosphoglycerate/phosphoglycerate mutase: BPGM (104982297).
9. 2-Phospho-D-glycerate <=> Phosphoenolpyruvate. 2-Phospho-D-glycerate <=> Phosphoenolpyruvate + H2O (R00658, EC 4.2.1.11). Catalysed by enolase 1/2/3: ENO2 (104992171), ENO3 (104993968), ENO1 (104995875); enolase 4: ENO4 (105002585).
10. Phosphoenolpyruvate <=> Pyruvate. ATP + Pyruvate <=> ADP + Phosphoenolpyruvate (R00200, EC 2.7.1.40). Catalysed by pyruvate kinase: PKM (104982069); pyruvate kinase isozymes R/L: PKLR (104987400).

## Reaction sequence 7
1. Dolichyl phosphate D-mannose + [Protein]-L-serine <=> (Man)1 (Ser/Thr)1. Dolichyl phosphate D-mannose + [Protein]-L-serine <=> Dolichyl phosphate + G13027 (R07620, EC 2.4.1.109). Catalysed by dolichyl-phosphate-mannose-protein mannosyltransferase: POMT2 (104991779), POMT1 (105000779).
2. (Man)1 (Ser/Thr)1 <=> (GlcNAc)1 (Man)1 (Ser/Thr)1. UDP-N-acetyl-D-glucosamine + G13027 <=> UDP + G13087 (R11407, EC 2.4.1.312). Catalysed by protein O-mannose beta-1,4-N-acetylglucosaminyltransferase: POMGNT2 (104985317).
3. (GlcNAc)1 (Man)1 (Ser/Thr)1 <=> O-mannose core M3. G13087 + UDP-N-acetyl-D-galactosamine <=> O-mannose core M3 + UDP (R12292, EC 2.4.1.313). Catalysed by beta-1,3-N-acetylgalactosaminyltransferase 2: B3GALNT2 (105003121).
4. O-mannose core M3 <=> Phospho-core M3. O-mannose core M3 + ATP <=> Phospho-core M3 + ADP (R12293, EC 2.7.1.183). Catalysed by glycoprotein-mannosyl O6-kinase: POMK (104993268).
5. New starting compound: CTP + D-Ribitol 5-phosphate <=> CDP-ribitol. CTP + D-Ribitol 5-phosphate <=> Diphosphate + CDP-ribitol (R02921, EC 2.7.7.40). Catalysed by D-ribitol-5-phosphate cytidylyltransferase: CRPPA (105004525).
6. CDP-ribitol + Phospho-core M3 <=> (GalNAc)1 (GlcNAc)1 (Man)1 (Rib-ol)1 (P)2 (Ser/Thr)1. Phospho-core M3 + CDP-ribitol <=> G13093 + CMP (R12294, EC 2.7.8.-). Catalysed by fukutin: FKTN (104991151).
7. (GalNAc)1 (GlcNAc)1 (Man)1 (Rib-ol)1 (P)2 (Ser/Thr)1 <=> (GalNAc)1 (GlcNAc)1 (Man)1 (Rib-ol)2 (P)3 (Ser/Thr)1. G13093 + CDP-ribitol <=> G13094 + CMP (R12295, EC 2.7.8.-). Catalysed by fukutin-related protein: FKRP (104997794).
8. (GalNAc)1 (GlcNAc)1 (Man)1 (Rib-ol)2 (P)3 (Ser/Thr)1 <=> (GalNAc)1 (GlcNAc)1 (Man)1 (Rib-ol)2 (Xyl)1 (P)3 (Ser/Thr)1. UDP-D-xylose + G13094 <=> UDP + G13095 (R12244, EC 2.4.2.61). Catalysed by alpha-dystroglycan beta1,4-xylosyltransferase: RXYLT1 (104989805).
9. (GalNAc)1 (GlcNAc)1 (Man)1 (Rib-ol)2 (Xyl)1 (P)3 (Ser/Thr)1 <=> (GalNAc)1 (GlcA)1 (GlcNAc)1 (Man)1 (Rib-ol)2 (Xyl)1 (P)3 (Ser/Thr)1. G13095 + UDP-D-glucuronate <=> G13096 + UDP (R12296, EC 2.4.1.-). Catalysed by beta-1,4-glucuronyltransferase 1: B4GAT1 (104987002).
10. (GalNAc)1 (GlcA)1 (GlcNAc)1 (Man)1 (Rib-ol)2 (Xyl)1 (P)3 (Ser/Thr)1 <=> (GalNAc)1 (GlcA)1 (GlcNAc)1 (Man)1 (Rib-ol)2 (Xyl)2 (P)3 (Ser/Thr)1. G13096 + UDP-D-xylose <=> G13097 + UDP (R12297, EC 2.4.2.-). Catalysed by glycosyltransferase-like protein LARGE: LARGE2 (104990385), LARGE1 (104998275).
11. (GalNAc)1 (GlcA)1 (GlcNAc)1 (Man)1 (Rib-ol)2 (Xyl)2 (P)3 (Ser/Thr)1 <=> (GalNAc)1 (GlcA)2 (GlcNAc)1 (Man)1 (Rib-ol)2 (Xyl)2 (P)3 (Ser/Thr)1. G13097 + UDP-D-glucuronate <=> G13098 + UDP (R12298, EC 2.4.1.-). Catalysed by glycosyltransferase-like protein LARGE: LARGE2, LARGE1.

## Reaction sequence 8 (genes listed for only part of it)
1. 5-Phospho-alpha-D-ribose 1-diphosphate + L-Glutamine <=> 5-Phosphoribosylamine. 5-Phosphoribosylamine + Diphosphate + L-Glutamate <=> L-Glutamine + 5-Phospho-alpha-D-ribose 1-diphosphate + H2O (R01072, EC 2.4.2.14). Catalysed by amidophosphoribosyltransferase: PPAT (105002828).
2. 5-Phosphoribosylamine <=> 5'-Phosphoribosylglycinamide. ATP + 5-Phosphoribosylamine + Glycine <=> ADP + Orthophosphate + 5'-Phosphoribosylglycinamide (R04144, EC 6.3.4.13). Catalysed by phosphoribosylamine--glycine ligase / phosphoribosylglycinamide formyltransferase / phosphoribosylformylglycinamidine cyclo-ligase: GART (105004616).
3. 5'-Phosphoribosylglycinamide <=> 5'-Phosphoribosyl-N-formylglycinamide. 10-Formyltetrahydrofolate + 5'-Phosphoribosylglycinamide <=> Tetrahydrofolate + 5'-Phosphoribosyl-N-formylglycinamide (R04325, EC 2.1.2.2). Catalysed by phosphoribosylamine--glycine ligase / phosphoribosylglycinamide formyltransferase / phosphoribosylformylglycinamidine cyclo-ligase: GART.
4. 5'-Phosphoribosyl-N-formylglycinamide <=> 2-(Formamido)-N1-(5'-phosphoribosyl)acetamidine. ATP + 5'-Phosphoribosyl-N-formylglycinamide + L-Glutamine + H2O <=> ADP + Orthophosphate + 2-(Formamido)-N1-(5'-phosphoribosyl)acetamidine + L-Glutamate (R04463, EC 6.3.5.3). Catalysed by phosphoribosylformylglycinamidine synthase: PFAS (104990741).
5. 2-(Formamido)-N1-(5'-phosphoribosyl)acetamidine <=> Aminoimidazole ribotide. ATP + 2-(Formamido)-N1-(5'-phosphoribosyl)acetamidine <=> ADP + Orthophosphate + Aminoimidazole ribotide (R04208, EC 6.3.3.1). Catalysed by phosphoribosylamine--glycine ligase / phosphoribosylglycinamide formyltransferase / phosphoribosylformylglycinamidine cyclo-ligase: GART.
6. Aminoimidazole ribotide <=> 5-Carboxyamino-1-(5-phospho-D-ribosyl)imidazole. Reaction R07404. No gene is listed for this step.
7. 5-Carboxyamino-1-(5-phospho-D-ribosyl)imidazole <=> 1-(5-Phospho-D-ribosyl)-5-amino-4-imidazolecarboxylate. Reaction R07405. No gene is listed for this step.
Alternative to steps 6-7: Aminoimidazole ribotide <=> 1-(5-Phospho-D-ribosyl)-5-amino-4-imidazolecarboxylate. 1-(5-Phospho-D-ribosyl)-5-amino-4-imidazolecarboxylate <=> Aminoimidazole ribotide + CO2 (R04209, EC 4.1.1.21). Catalysed by phosphoribosylaminoimidazole carboxylase / phosphoribosylaminoimidazole-succinocarboxamide synthase: 105002829, 105002831.
8. 1-(5-Phospho-D-ribosyl)-5-amino-4-imidazolecarboxylate <=> 1-(5'-Phosphoribosyl)-5-amino-4-(N-succinocarboxamide)-imidazole. ATP + 1-(5-Phospho-D-ribosyl)-5-amino-4-imidazolecarboxylate + L-Aspartate <=> ADP + Orthophosphate + 1-(5'-Phosphoribosyl)-5-amino-4-(N-succinocarboxamide)-imidazole (R04591, EC 6.3.2.6). Catalysed by phosphoribosylaminoimidazole carboxylase / phosphoribosylaminoimidazole-succinocarboxamide synthase: 105002829, 105002831.
9. 1-(5'-Phosphoribosyl)-5-amino-4-(N-succinocarboxamide)-imidazole <=> 1-(5'-Phosphoribosyl)-5-amino-4-imidazolecarboxamide. 1-(5'-Phosphoribosyl)-5-amino-4-(N-succinocarboxamide)-imidazole <=> Fumarate + 1-(5'-Phosphoribosyl)-5-amino-4-imidazolecarboxamide (R04559, EC 4.3.2.2). Catalysed by adenylosuccinate lyase: ADSL (104984123).
10. 1-(5'-Phosphoribosyl)-5-amino-4-imidazolecarboxamide <=> 1-(5'-Phosphoribosyl)-5-formamido-4-imidazolecarboxamide. 10-Formyltetrahydrofolate + 1-(5'-Phosphoribosyl)-5-amino-4-imidazolecarboxamide <=> Tetrahydrofolate + 1-(5'-Phosphoribosyl)-5-formamido-4-imidazolecarboxamide (R04560, EC 2.1.2.3). Catalysed by phosphoribosylaminoimidazolecarboxamide formyltransferase / IMP cyclohydrolase: ATIC (105003739).
11. 1-(5'-Phosphoribosyl)-5-formamido-4-imidazolecarboxamide <=> IMP. IMP + H2O <=> 1-(5'-Phosphoribosyl)-5-formamido-4-imidazolecarboxamide (R01127, EC 3.5.4.10). Catalysed by phosphoribosylaminoimidazolecarboxamide formyltransferase / IMP cyclohydrolase: ATIC.

## Reaction sequence 9
1. L-Lysine <=> N6-(L-1,3-Dicarboxypropyl)-L-lysine. N6-(L-1,3-Dicarboxypropyl)-L-lysine + NADP+ + H2O <=> L-Lysine + 2-Oxoglutarate + NADPH + H+ (R00716, EC 1.5.1.8). Catalysed by alpha-aminoadipic semialdehyde synthase: AASS (104987236).
2. N6-(L-1,3-Dicarboxypropyl)-L-lysine <=> L-2-Aminoadipate 6-semialdehyde. N6-(L-1,3-Dicarboxypropyl)-L-lysine + NAD+ + H2O <=> L-Glutamate + L-2-Aminoadipate 6-semialdehyde + NADH + H+ (R02313, EC 1.5.1.9). Catalysed by alpha-aminoadipic semialdehyde synthase: AASS.
3. L-2-Aminoadipate 6-semialdehyde <=> L-2-Aminoadipate. L-2-Aminoadipate 6-semialdehyde + NAD+ + H2O <=> L-2-Aminoadipate + NADH + H+ (R03102, EC 1.2.1.31). Catalysed by aldehyde dehydrogenase family 7 member A1: ALDH7A1 (104993181). Alternatively: L-2-Aminoadipate 6-semialdehyde + NADP+ + H2O <=> L-2-Aminoadipate + NADPH + H+ (R03103, EC 1.2.1.31). Catalysed by aldehyde dehydrogenase family 7 member A1: ALDH7A1.
4. L-2-Aminoadipate <=> 2-Oxoadipate. L-2-Aminoadipate + 2-Oxoglutarate <=> 2-Oxoadipate + L-Glutamate (R01939, EC 2.6.1.39). Catalysed by kynurenine/2-aminoadipate aminotransferase: 104997843, 104997844.
5. 2-Oxoadipate + Enzyme N6-(lipoyl)lysine => [Dihydrolipoyllysine-residue succinyltransferase] S-glutaryldihydrolipoyllysine. 2-Oxoadipate + Enzyme N6-(lipoyl)lysine <=> [Dihydrolipoyllysine-residue succinyltransferase] S-glutaryldihydrolipoyllysine + CO2 (R01940, EC 1.2.4.-). Catalysed by 2-oxoadipate dehydrogenase E1 component: DHTKD1 (104998765). Alternatively: 2-Oxoadipate + Thiamin diphosphate <=> 4-Carboxy-1-hydroxybutyryl-ThPP + CO2 (R13166, EC 1.2.4.-). Catalysed by 2-oxoadipate dehydrogenase E1 component: DHTKD1. Then: 4-Carboxy-1-hydroxybutyryl-ThPP + Enzyme N6-(lipoyl)lysine <=> [Dihydrolipoyllysine-residue succinyltransferase] S-glutaryldihydrolipoyllysine + Thiamin diphosphate (R13167, EC 1.2.4.-). Catalysed by 2-oxoadipate dehydrogenase E1 component: DHTKD1.
6. [Dihydrolipoyllysine-residue succinyltransferase] S-glutaryldihydrolipoyllysine => Glutaryl-CoA. Glutaryl-CoA + Enzyme N6-(dihydrolipoyl)lysine <=> CoA + [Dihydrolipoyllysine-residue succinyltransferase] S-glutaryldihydrolipoyllysine (R02571, EC 2.3.1.61). Catalysed by 2-oxoglutarate dehydrogenase E2 component (dihydrolipoamide succinyltransferase): DLST.
Alternative to steps 5-6: 2-Oxoadipate <=> Glutaryl-CoA. 2-Oxoadipate + CoA + NAD+ <=> Glutaryl-CoA + CO2 + NADH + H+ (R01933, EC 1.2.1.-). Catalysed by dihydrolipoyl dehydrogenase: DLD; 2-oxoglutarate dehydrogenase E2 component (dihydrolipoamide succinyltransferase): DLST; 2-oxoadipate dehydrogenase E1 component: DHTKD1.
7. New starting compound: Enzyme N6-(dihydrolipoyl)lysine <=> Enzyme N6-(lipoyl)lysine. Reaction R07618 (DLD), as in step 6 of reaction sequence 4.
8. From the product of step 6: Glutaryl-CoA <=> Crotonoyl-CoA. Glutaryl-CoA + Electron-transferring flavoprotein <=> Crotonoyl-CoA + Reduced electron-transferring flavoprotein + CO2 (R02488, EC 1.3.8.6). Catalysed by glutaryl-CoA dehydrogenase: GCDH (104999844).
9. Crotonoyl-CoA <=> (S)-3-Hydroxybutanoyl-CoA. Reaction R03026 (ECHS1, EHHADH, HADHA), as in step 26 of reaction sequence 2.
10. (S)-3-Hydroxybutanoyl-CoA <=> Acetoacetyl-CoA. Reaction R01975 (104994372, HADH, EHHADH), as in step 27 of reaction sequence 2.

## Reaction sequence 10 (genes listed for only part of it)
1. L-Methionine <=> S-Adenosyl-L-methionine. Orthophosphate + Diphosphate + S-Adenosyl-L-methionine <=> ATP + L-Methionine + H2O (R00177, EC 2.5.1.6). Catalysed by S-adenosylmethionine synthetase: MAT1A (104984444), MAT2A (105004597), MAT2B (105005373).
2. S-Adenosyl-L-methionine <=> S-Adenosylmethioninamine. S-Adenosyl-L-methionine + H+ <=> S-Adenosylmethioninamine + CO2 (R00178, EC 4.1.1.50). Catalysed by S-adenosylmethionine decarboxylase: 104983653, AMD1 (105000649).
3. S-Adenosylmethioninamine <=> 5'-Methylthioadenosine. S-Adenosylmethioninamine + Putrescine <=> 5'-Methylthioadenosine + Spermidine (R01920, EC 2.5.1.16). Catalysed by spermidine synthase: SRM (104996052).
4. 5'-Methylthioadenosine <=> 5-Methylthio-D-ribose. Reaction R01401. No gene is listed for this step.
5. 5-Methylthio-D-ribose <=> S-Methyl-5-thio-D-ribose 1-phosphate. Reaction R04143. No gene is listed for this step.
Alternative to steps 4-5: 5'-Methylthioadenosine <=> S-Methyl-5-thio-D-ribose 1-phosphate. 5'-Methylthioadenosine + Orthophosphate <=> Adenine + S-Methyl-5-thio-D-ribose 1-phosphate (R01402, EC 2.4.2.28). Catalysed by 5'-methylthioadenosine phosphorylase: MTAP (104998242), 105002448; purine-nucleoside/S-methyl-5'-thioadenosine phosphorylase / adenosine deaminase: LACC1 (104999131).
6. S-Methyl-5-thio-D-ribose 1-phosphate <=> S-Methyl-5-thio-D-ribulose 1-phosphate (R04420, EC 5.3.1.23). Catalysed by methylthioribose-1-phosphate isomerase: MRI1 (104999831).
7. S-Methyl-5-thio-D-ribulose 1-phosphate <=> 2,3-Diketo-5-methylthiopentyl-1-phosphate. S-Methyl-5-thio-D-ribulose 1-phosphate <=> 2,3-Diketo-5-methylthiopentyl-1-phosphate + H2O (R07392, EC 4.2.1.109). Catalysed by methylthioribulose-1-phosphate dehydratase: APIP (104982466).
8. 2,3-Diketo-5-methylthiopentyl-1-phosphate <=> 2-Hydroxy-3-keto-5-methylthiopentenyl-1-phosphate. Reaction R07393. No gene is listed for this step.
9. 2-Hydroxy-3-keto-5-methylthiopentenyl-1-phosphate <=> 1,2-Dihydroxy-5-(methylthio)pent-1-en-3-one. Reaction R07394. No gene is listed for this step.
Alternative to steps 8-9: 2,3-Diketo-5-methylthiopentyl-1-phosphate <=> 1,2-Dihydroxy-5-(methylthio)pent-1-en-3-one. 2,3-Diketo-5-methylthiopentyl-1-phosphate + H2O <=> 1,2-Dihydroxy-5-(methylthio)pent-1-en-3-one + Orthophosphate (R07395, EC 3.1.3.77). Catalysed by enolase-phosphatase E1: 104987848, ENOPH1 (104992914).
10. 1,2-Dihydroxy-5-(methylthio)pent-1-en-3-one <=> 4-Methylthio-2-oxobutanoic acid. 1,2-Dihydroxy-5-(methylthio)pent-1-en-3-one + Oxygen <=> 4-Methylthio-2-oxobutanoic acid + Formate (R07364, EC 1.13.11.54). Catalysed by 1,2-dihydroxy-3-keto-5-methylthiopentene dioxygenase: ADI1 (104994791).
11. 4-Methylthio-2-oxobutanoic acid <=> L-Methionine. 4-Methylthio-2-oxobutanoic acid + L-Glutamate <=> L-Methionine + 2-Oxoglutarate (R07396, EC 2.6.1.5). Catalysed by tyrosine aminotransferase: TAT (104996626).

## Reaction sequence 11
1. L-Leucine <=> 4-Methyl-2-oxopentanoate. L-Leucine + 2-Oxoglutarate <=> 4-Methyl-2-oxopentanoate + L-Glutamate (R01090, EC 2.6.1.42). Catalysed by branched-chain amino acid aminotransferase: BCAT2 (104995625), 104997624, BCAT1 (105000221).
2. 4-Methyl-2-oxopentanoate + Enzyme N6-(lipoyl)lysine => [Dihydrolipoyllysine-residue (2-methylpropanoyl)transferase] S-(3-methylbutanoyl)dihydrolipoyllysine. 4-Methyl-2-oxopentanoate + Thiamin diphosphate <=> 3-Methyl-1-hydroxybutyl-ThPP + CO2 (R07601, EC 1.2.4.4). Catalysed by 2-oxoisovalerate dehydrogenase E1 component subunit alpha: BCKDHA (104995467); 2-oxoisovalerate dehydrogenase E1 component subunit beta: BCKDHB (104999119). Then: 3-Methyl-1-hydroxybutyl-ThPP + Enzyme N6-(lipoyl)lysine <=> [Dihydrolipoyllysine-residue (2-methylpropanoyl)transferase] S-(3-methylbutanoyl)dihydrolipoyllysine + Thiamin diphosphate (R07602, EC 1.2.4.4). Catalysed by 2-oxoisovalerate dehydrogenase E1 component subunit alpha: BCKDHA; 2-oxoisovalerate dehydrogenase E1 component subunit beta: BCKDHB.
3. [Dihydrolipoyllysine-residue (2-methylpropanoyl)transferase] S-(3-methylbutanoyl)dihydrolipoyllysine <=> 3-Methylbutanoyl-CoA + Enzyme N6-(dihydrolipoyl)lysine. 3-Methylbutanoyl-CoA + Enzyme N6-(dihydrolipoyl)lysine <=> CoA + [Dihydrolipoyllysine-residue (2-methylpropanoyl)transferase] S-(3-methylbutanoyl)dihydrolipoyllysine (R04097, EC 2.3.1.168). Catalysed by 2-oxoisovalerate dehydrogenase E2 component (dihydrolipoyl transacylase): DBT (104981729).
4. Enzyme N6-(dihydrolipoyl)lysine <=> Enzyme N6-(lipoyl)lysine. Reaction R07618 (DLD), as in step 6 of reaction sequence 4.
5. From the product of step 3: 3-Methylbutanoyl-CoA <=> 3-Methylcrotonyl-CoA. 3-Methylbutanoyl-CoA + FAD <=> 3-Methylcrotonyl-CoA + FADH2 (R04095, EC 1.3.8.4). Catalysed by isovaleryl-CoA dehydrogenase: IVD (104994404).
6. 3-Methylcrotonyl-CoA <=> 3-Methylglutaconyl-CoA. ATP + 3-Methylcrotonyl-CoA + HCO3- <=> ADP + Orthophosphate + 3-Methylglutaconyl-CoA (R04138, EC 6.4.1.4). Catalysed by 3-methylcrotonyl-CoA carboxylase alpha subunit: MCCC1 (104999996); 3-methylcrotonyl-CoA carboxylase beta subunit: MCCC2 (104998422).
7. 3-Methylglutaconyl-CoA <=> (S)-3-Hydroxy-3-methylglutaryl-CoA. (S)-3-Hydroxy-3-methylglutaryl-CoA <=> 3-Methylglutaconyl-CoA + H2O (R02085, EC 4.2.1.18). Catalysed by methylglutaconyl-CoA hydratase: AUH (104985731).
8. (S)-3-Hydroxy-3-methylglutaryl-CoA <=> Acetoacetate. (S)-3-Hydroxy-3-methylglutaryl-CoA <=> Acetyl-CoA + Acetoacetate (R01360, EC 4.1.3.4). Catalysed by hydroxymethylglutaryl-CoA lyase: HMGCL (104981111), HMGCLL1 (104994867).

## Reaction sequence 12
1. Oxaloacetate <=> Phosphoenolpyruvate. GTP + Oxaloacetate <=> GDP + Phosphoenolpyruvate + CO2 (R00431, EC 4.1.1.32). Catalysed by phosphoenolpyruvate carboxykinase (GTP): PCK2 (104982022), PCK1 (104989962). Alternatively: ITP + Oxaloacetate <=> IDP + Phosphoenolpyruvate + CO2 (R00726, EC 4.1.1.32). Catalysed by phosphoenolpyruvate carboxykinase (GTP): PCK2, PCK1.
2. Phosphoenolpyruvate <=> 2-Phospho-D-glycerate. Reaction R00658 (ENO2, ENO3, ENO1, ENO4), as in step 9 of reaction sequence 6.
3. 2-Phospho-D-glycerate <=> 3-Phospho-D-glycerate. Reaction R01518 (PGAM1, PGAM2, 105003458, BPGM), as in step 8 of reaction sequence 6.
4. 3-Phospho-D-glycerate <=> 3-Phospho-D-glyceroyl phosphate. Reaction R01512 (104993537, PGK2), as in step 7 of reaction sequence 6.
5. 3-Phospho-D-glyceroyl phosphate <=> D-Glyceraldehyde 3-phosphate. Reaction R01061 (GAPDH, 105003797, GAPDHS), as in step 6 of reaction sequence 6.
6. D-Glyceraldehyde 3-phosphate <=> Glycerone phosphate. Reaction R01015 (TPI1), as in step 5 of reaction sequence 6.
7. Glycerone phosphate + D-Glyceraldehyde 3-phosphate <=> D-Fructose 1,6-bisphosphate. Reaction R01068 (ALDOA, ALDOB, ALDOC), as in step 4 of reaction sequence 6.
8. D-Fructose 1,6-bisphosphate <=> D-Fructose 6-phosphate. D-Fructose 1,6-bisphosphate + H2O <=> D-Fructose 6-phosphate + Orthophosphate (R00762, EC 3.1.3.11). Catalysed by fructose-1,6-bisphosphatase I: FBP1 (104985725), FBP2 (104985726).

## Reaction sequence 13
1. (GlcNAc)3 (Man)5 (Asn)1 <=> (GlcNAc)3 (Man)3 (Asn)1. G00013 + 2 H2O <=> G00014 + 2 alpha-D-Mannose (R05984, EC 3.2.1.114). Catalysed by alpha-mannosidase II: MAN2A2 (104989398), MAN2A1 (104991361).
2. (GlcNAc)3 (Man)3 (Asn)1 <=> (GlcNAc)4 (Man)3 (Asn)1. UDP-N-acetyl-D-glucosamine + G00014 <=> UDP + G00015 (R05985, EC 2.4.1.143). Catalysed by alpha-1,6-mannosyl-glycoprotein beta-1,2-N-acetylglucosaminyltransferase: MGAT2 (104990275).
3. (GlcNAc)4 (Man)3 (Asn)1 <=> (GlcNAc)5 (Man)3 (Asn)1. UDP-N-acetyl-D-glucosamine + G00015 <=> UDP + G00019 (R05986, EC 2.4.1.144). Catalysed by beta-1,4-mannosyl-glycoprotein beta-1,4-N-acetylglucosaminyltransferase: MGAT3 (104992374).
4. From the product of step 2: (GlcNAc)4 (Man)3 (Asn)1 <=> (GlcNAc)5 (Man)3 (Asn)1. UDP-N-acetyl-D-glucosamine + G00015 <=> UDP + G00020 (R05987, EC 2.4.1.145). Catalysed by alpha-1,3-mannosylglycoprotein beta-1,4-N-acetylglucosaminyltransferase A/B: MGAT4A (104980828), MGAT4D (104981306), MGAT4B (104981534).
5. (GlcNAc)5 (Man)3 (Asn)1 <=> (GlcNAc)6 (Man)3 (Asn)1. UDP-N-acetyl-D-glucosamine + G00020 <=> UDP + G00021 (R05991, EC 2.4.1.155). Catalysed by alpha-1,3(6)-mannosylglycoprotein beta-1,6-N-acetyl-glucosaminyltransferase: MGAT5 (104998474); mannosyl alpha-1,6-glycoprotein beta-1,6-N-acetyl-glucosaminyltransferase, isozyme B: MGAT5B (105000562).
6. (GlcNAc)6 (Man)3 (Asn)1 <=> (GlcNAc)7 (Man)3 (Asn)1. UDP-N-acetyl-D-glucosamine + G00021 <=> UDP + G00022 (R05992, EC 2.4.1.201). Catalysed by alpha-1,3-mannosylglycoprotein beta-1,4-N-acetylglucosaminyltransferase C: MGAT4C (104982613).
7. From the product of step 2: (GlcNAc)4 (Man)3 (Asn)1 <=> Core fucose. GDP-L-fucose + G00015 <=> GDP + Core fucose (R05988, EC 2.4.1.68). Catalysed by glycoprotein 6-alpha-L-fucosyltransferase: FUT8 (104993469).
8. Core fucose <=> (Gal)2 (GlcNAc)4 (LFuc)1 (Man)3 (Asn)1. 2 UDP-D-galactose + Core fucose <=> 2 UDP + G00017 (R05989, EC 2.4.1.38). Catalysed by beta-1,4-galactosyltransferase 1: B4GALT1 (104988709); beta-1,4-galactosyltransferase 2: B4GALT2 (105004849); beta-1,4-galactosyltransferase 3: B4GALT3 (104984067).
9. (Gal)2 (GlcNAc)4 (LFuc)1 (Man)3 (Asn)1 <=> DS 3. 2 CMP-N-acetylneuraminate + G00017 <=> 2 CMP + DS 3 (R05990, EC 2.4.3.1). Catalysed by beta-galactoside alpha-2,6-sialyltransferase (sialyltransferase 1): ST6GAL1 (104998633).

## Reaction sequence 14
1. AMP <=> IMP. AMP + H2O <=> IMP + Ammonia (R00181, EC 3.5.4.6). Catalysed by AMP deaminase: AMPD3 (104980569), AMPD1 (104981583), AMPD2 (104981669).
2. IMP <=> Inosine. IMP + H2O <=> Inosine + Orthophosphate (R01126, EC 3.1.3.5). Catalysed by 5'-nucleotidase: 104984428, 104989006, NT5M (104990850), NT5C (105000338), NT5C2 (105002661), NT5C1A (105004933); 5'-nucleotidase: NT5E (104984824).
3. From the substrate of step 1: AMP <=> Adenosine. AMP + H2O <=> Adenosine + Orthophosphate (R00183, EC 3.1.3.5). Catalysed by 5'-nucleotidase: 104984428, 104989006, NT5M, NT5C, NT5C2, NT5C1A; 5'-nucleotidase: NT5E.
4. Adenosine <=> Inosine. Adenosine + H2O <=> Inosine + Ammonia (R01560, EC 3.5.4.4). Catalysed by adenosine deaminase: ADA (104989346); purine-nucleoside/S-methyl-5'-thioadenosine phosphorylase / adenosine deaminase: LACC1; adenosine deaminase CECR1: ADA2 (104992253).
5. Inosine <=> Hypoxanthine. Inosine + Orthophosphate <=> Hypoxanthine + alpha-D-Ribose 1-phosphate (R01863, EC 2.4.2.1). Catalysed by purine-nucleoside phosphorylase: 104987976, 104988212, PNP (104988225); purine-nucleoside/S-methyl-5'-thioadenosine phosphorylase / adenosine deaminase: LACC1.
6. Hypoxanthine <=> Xanthine. Hypoxanthine + NAD+ + H2O <=> Xanthine + NADH + H+ (R01768, EC 1.17.1.4). Catalysed by xanthine dehydrogenase/oxidase: XDH (104980936). Alternatively: Hypoxanthine + Oxygen + H2O <=> Xanthine + Hydrogen peroxide (R01769, EC 1.17.3.2). Catalysed by xanthine dehydrogenase/oxidase: XDH.
7. Xanthine <=> Urate. Xanthine + NAD+ + H2O <=> Urate + NADH + H+ (R02103, EC 1.17.1.4). Catalysed by xanthine dehydrogenase/oxidase: XDH. Alternatively: Xanthine + H2O + Oxygen <=> Urate + Hydrogen peroxide (R02107, EC 1.17.3.2). Catalysed by xanthine dehydrogenase/oxidase: XDH.

## Reaction sequence 15
1. ADP <=> dADP. dADP + Thioredoxin disulfide + H2O <=> Thioredoxin + ADP (R02017, EC 1.17.4.1). Catalysed by ribonucleoside-diphosphate reductase subunit M1: RRM1 (104995548); ribonucleoside-diphosphate reductase subunit M2: RRM2 (104997355), RRM2B (105005486).
2. dADP <=> dATP. ATP + dADP <=> ADP + dATP (R01137, EC 2.7.4.6). Catalysed by nucleoside-diphosphate kinase: NME7 (104986223), NME4 (104989280), 104990641, 104990642, NME3 (104996941), NME6 (104997251); adenylate/nucleoside-diphosphate kinase: AK9 (105000703).
3. New starting compound: GDP <=> dGDP. dGDP + Thioredoxin disulfide + H2O <=> GDP + Thioredoxin (R02019, EC 1.17.4.1). Catalysed by ribonucleoside-diphosphate reductase subunit M1: RRM1; ribonucleoside-diphosphate reductase subunit M2: RRM2, RRM2B.
4. dGDP <=> dGTP. ATP + dGDP <=> ADP + dGTP (R01857, EC 2.7.4.6). Catalysed by nucleoside-diphosphate kinase: NME7, NME4, 104990641, 104990642, NME3, NME6; adenylate/nucleoside-diphosphate kinase: AK9.
5. New starting compound: CDP <=> dCDP. dCDP + Thioredoxin disulfide + H2O <=> Thioredoxin + CDP (R02024, EC 1.17.4.1). Catalysed by ribonucleoside-diphosphate reductase subunit M1: RRM1; ribonucleoside-diphosphate reductase subunit M2: RRM2, RRM2B.
6. dCDP <=> dCTP. ATP + dCDP <=> ADP + dCTP (R02326, EC 2.7.4.6). Catalysed by nucleoside-diphosphate kinase: NME7, NME4, 104990641, 104990642, NME3, NME6; adenylate/nucleoside-diphosphate kinase: AK9.
7. New starting compound: UDP <=> dUDP. dUDP + Thioredoxin disulfide + H2O <=> Thioredoxin + UDP (R02018, EC 1.17.4.1). Catalysed by ribonucleoside-diphosphate reductase subunit M1: RRM1; ribonucleoside-diphosphate reductase subunit M2: RRM2, RRM2B.
8. dUDP <=> dUTP. ATP + dUDP <=> ADP + dUTP (R02331, EC 2.7.4.6). Catalysed by nucleoside-diphosphate kinase: NME7, NME4, 104990641, 104990642, NME3, NME6; adenylate/nucleoside-diphosphate kinase: AK9.

## Reaction sequence 16 (genes listed for only part of it)
1. UDP-glucose <=> UDP-glucuronate. UDP-glucose + H2O + 2 NAD+ <=> UDP-glucuronate + 2 NADH + 2 H+ (R00286, EC 1.1.1.22). Catalysed by UDPglucose 6-dehydrogenase: UGDH (104984001).
2. UDP-glucuronate <=> beta-D-Glucuronoside. UDP-glucuronate + ROH <=> UDP + beta-D-Glucuronoside (R01383, EC 2.4.1.17). Catalysed by glucuronosyltransferase: 104984105, 104984106, 104989533, 104989555, 104997403, 104997404, 104997405, 104997407, 104997408, 104997409, 104997410, 104997412, 104997413.
3. beta-D-Glucuronoside <=> D-Glucuronate. H2O + beta-D-Glucuronoside <=> D-Glucuronate + Alcohol (R01478, EC 3.2.1.31). Catalysed by beta-glucuronidase: GUSB (104986778), 104986779; klotho: KL (104985675).
4. D-Glucuronate <=> L-Gulonate. L-Gulonate + NADP+ <=> D-Glucuronate + NADPH + H+ (R01481, EC 1.1.1.2). Catalysed by alcohol dehydrogenase (NADP+): AKR1A1 (104994325).
5. L-Gulonate <=> 3-Dehydro-L-gulonate. L-Gulonate + NAD+ <=> 3-Dehydro-L-gulonate + NADH + H+ (R02640, EC 1.1.1.45). Catalysed by L-gulonate 3-dehydrogenase: CRYL1 (104996804).
6. 3-Dehydro-L-gulonate <=> L-Xylulose. Reaction R01905. No gene is listed for this step.
7. L-Xylulose <=> Xylitol. Xylitol + NADP+ <=> L-Xylulose + NADPH + H+ (R01904, EC 1.1.1.10). Catalysed by L-xylulose reductase: DCXR (105000450).
8. Xylitol <=> D-Xylulose. Xylitol + NAD+ <=> D-Xylulose + NADH + H+ (R01896, EC 1.1.1.14). Catalysed by L-iditol 2-dehydrogenase: SORD (104994230).
9. D-Xylulose <=> D-Xylulose 5-phosphate. ATP + D-Xylulose <=> ADP + D-Xylulose 5-phosphate (R01639, EC 2.7.1.17). Catalysed by xylulokinase: XYLB (104985364).

## Reaction sequence 17 (genes listed for only part of it)
1. Heparan sulfate <=> (GlcA)2 (GlcN)1 (GlcNAc)1 (LIdoA)1 (S)4. Heparan sulfate + H2O <=> Heparan sulfate + G13034 (R07811, EC 3.2.1.166, 3.2.1.-). Catalysed by heparanase: HPSE (104992948); heparanase 2: HPSE2 (104983590).
2. (GlcA)2 (GlcN)1 (GlcNAc)1 (LIdoA)1 (S)4 <=> (GlcA)2 (GlcN)1 (GlcNAc)1 (LIdoA)1 (S)3. G13034 + H2O <=> G13035 + Sulfate (R07812, EC 3.1.6.13). Catalysed by iduronate 2-sulfatase: IDS (104999663).
3. (GlcA)2 (GlcN)1 (GlcNAc)1 (LIdoA)1 (S)3 <=> (GlcA)2 (GlcN)1 (GlcNAc)1 (S)3. G13035 + H2O <=> G13036 + L-Iduronic acid (R07813, EC 3.2.1.76). Catalysed by L-iduronidase: IDUA (104984540).
4. (GlcA)2 (GlcN)1 (GlcNAc)1 (S)3 <=> (GlcA)2 (GlcN)1 (GlcNAc)1 (S)2. G13036 + H2O <=> G13037 + Sulfate (R07814, EC 3.10.1.1). Catalysed by N-sulfoglucosamine sulfohydrolase: SGSH (105000413).
5. (GlcA)2 (GlcN)1 (GlcNAc)1 (S)2 <=> (GlcA)2 (GlcNAc)2 (S)2. Acetyl-CoA + G13037 <=> CoA + G13038 (R07815, EC 2.3.1.78). Catalysed by heparan-alpha-glucosaminide N-acetyltransferase: HGSNAT (104993234).
6. (GlcA)2 (GlcNAc)2 (S)2 <=> (GlcA)2 (GlcNAc)1 (S)2. G13038 + H2O <=> G13039 + N-Acetyl-D-glucosamine (R07816, EC 3.2.1.50). Catalysed by alpha-N-acetylglucosaminidase: NAGLU (104990783).
7. (GlcA)2 (GlcNAc)1 (S)2 <=> (GlcA)2 (GlcNAc)1 (S)1. Reaction R07817. No gene is listed for this step.

This pathway is Metabolic pathways - Bison bison bison (American bison).
KEGG pathway bbis01100
